SRR9220595.asm1 (Gibbons-Lab/2021_microbiome_course_data): Fructose and mannose metabolism
Organism: an organism or community that the file does not name
9 reactions and 13 genes.
The model file names no subsystems; reactions are grouped by the subsystem or pathway that their identifiers have in BiGG, VMH, KEGG or MetaCyc, so a group may be only a fragment of its pathway.

1. A6PAG
   ATP + D-Galactose → ADP + D-Galactose 6-phosphate + H+  (cytosol)
   Genes: k141_345_88

2. A6PAG2
   ATP + Beta D-Galactose → ADP + D-Galactose 6-phosphate + H+  (cytosol)
   Genes: k141_345_88

3. CD6P
   CTP + D-Fructose 6-phosphate → CDP + D-Fructose 1,6-bisphosphate + H+  (cytosol)
   Genes: k141_1_59

4. D Fructose 1 phosphate D glyceraldehyde 3 phosphate lyase, EC 4.1.2.13
   D-Fructose 1-phosphate ⇌ Dihydroxyacetone phosphate + D-Glyceraldehyde  (cytosol)
   Genes: k141_139_169 or k141_393_3 or k141_429_61

5. ID6P
   D-Fructose 6-phosphate + ITP → D-Fructose 1,6-bisphosphate + H+ + IDP  (cytosol)
   Genes: k141_1_59

6. Mannose 1 phosphate guanylyltransferase, EC 2.7.7.13
   GTP + H+ + D-Mannose 1-phosphate → GDP-D-mannose + Diphosphate  (cytosol)
   Genes: k141_200_91 or k141_430_4 or k141_504_24

7. L-rhamnose transport via proton symport
   H+ [extracellular space] + L-Rhamnose [extracellular space] → H+ [cytosol] + L-Rhamnose [cytosol]
   Genes: k141_745_100

8. D sorbitol dehydrogenase  D fructose producing, EC 1.1.1.14, 1.1.1.15
   Nicotinamide adenine dinucleotide + D-Sorbitol → D-Fructose + H+ + Nicotinamide adenine dinucleotide - reduced  (cytosol)
   Genes: k141_429_90 or k141_739_102 or k141_745_101 or k141_745_99

9. UTP:D-fructose-6-phosphate 1-phosphotransferase EC:2.7.1.11
   D-Fructose 6-phosphate + UTP → D-Fructose 1,6-bisphosphate + H+ + UDP  (cytosol)
   Genes: k141_1_59